Skeletal Muscle ['T3(81363)'] (ACabbia/tissueModels-distance): CoA Catabolism
Organism: an organism or community that the file does not name
3 reactions and 8 genes.
The model file names no subsystems; reactions are grouped by the subsystem or pathway that their identifiers have in BiGG, VMH, KEGG or MetaCyc, so a group may be only a fragment of its pathway.

1. lysosomal acid phosphorylase (CoA)
   coenzyme A(4-) + H2O => 3'-dephospho-CoA(2-) + phosphate  (lysosome)
   Genes: HGNC:123 or HGNC:124 or HGNC:125 or HGNC:29609

2. ATP:pantothenate 4-phosphotransferase Pantothenate and CoA biosynthesis EC:2.7.1.33
   N-[(R)-pantothenoyl]-L-cysteinate + ATP(4-) <=> N-[(R)-4-phosphonatopantothenoyl]-L-cysteinate(3-) + ADP(3-) + H+  (cytoplasm)
   Genes: HGNC:15894 or HGNC:19365 or HGNC:19366 or HGNC:8598

3. ATP:pantothenate 4-phosphotransferase Pantothenate and CoA biosynthesis EC:2.7.1.33
   N-[(R)-pantothenoyl]-L-cysteinate + ATP(4-) <=> N-[(R)-4-phosphonatopantothenoyl]-L-cysteinate(3-) + ADP(3-) + H+  (mitochondrion)
   Genes: HGNC:15894 or HGNC:19365 or HGNC:19366 or HGNC:8598